Phenylalanine metabolism in Bibersteinia trehalosi USDA-ARS-USMARC-192
Subsystem of KBase model GCF_000347595.1, a genome-scale metabolic model of Bibersteinia trehalosi USDA-ARS-USMARC-192. It holds 3 reactions and 4 genes.
The model file names no subsystems; reactions are grouped by the subsystem or pathway that their identifiers have in BiGG, VMH, KEGG or MetaCyc, so a group may be only a fragment of its pathway.

reaction | equation | compartment | EC | gene rule | PMID
rxn00171_c0: acetaldehyde:NAD+ oxidoreductase (CoA-acetylating) | NAD + CoA + Acetaldehyde <=> NADH + Acetyl-CoA + H+ | cytosol | 1.2.1.10 | WQG_RS03070 | -
rxn04750_c0: (S)-3-hydroxyacyl-CoA:NAD+ oxidoreductase | NAD + 4 H+ + (3S)-3-Hydroxyadipyl-CoA <=> NADH + 3-Oxoadipyl-CoA | cytosol | 1.1.1.157, 1.1.1.35 | WQG_RS04790 | -
rxn00493_c0: L-Phenylalanine:2-oxoglutarate aminotransferase | 2-Oxoglutarate + L-Phenylalanine <=> L-Glutamate + Phenylpyruvate | cytosol | 2.6.1.1, 2.6.1.5, 2.6.1.57 | WQG_RS02520 and WQG_RS05610 | -

Genes: WQG_RS03070, WQG_RS04790, WQG_RS02520, WQG_RS05610